Skeletal Muscle ['T3(81416)'] (ACabbia/tissueModels-distance): PHOSPHATIDYLINOSITOL PHOSPHATE METABOLISM
Organism: an organism or community that the file does not name
12 reactions and 12 genes.
The model file names no subsystems; reactions are grouped by the subsystem or pathway that their identifiers have in BiGG, VMH, KEGG or MetaCyc, so a group may be only a fragment of its pathway.

1. RE1447 (RE1447N), EC 3.1.3.66, 3.1.3.78
   H2O + 1-phosphatidyl-1D-myo-inositol 4,5-bisphosphate ⇌ 5 H+ + 1-phosphatidyl-1D-myo-inositol 5-phosphate(3-) + phosphate  (nucleus)

2. RE1448 (RE1448N)
   H2O + 1-phosphatidyl-1D-myo-inositol 5-phosphate(3-) ⇌ 1-phosphatidyl-1D-myo-inositol(1-) + phosphate  (nucleus)

3. RE2972 (RE2972G), EC 2.7.1.149
   ATP(4-) + 4 H+ + 1-phosphatidyl-1D-myo-inositol 5-phosphate(3-) → ADP(3-) + 1-phosphatidyl-1D-myo-inositol 4,5-bisphosphate  (Golgi apparatus)
   Genes: HGNC:8983 or HGNC:8984

4. RE2973 (RE2973G)
   ATP(4-) + 1-phosphatidyl-1D-myo-inositol 5-phosphate(3-) → ADP(3-) + H+ + 1-phosphatidyl-1D-myo-inositol 3,5-bisphosphate(5-)  (Golgi apparatus)
   Genes: HGNC:8971 or HGNC:8972 or HGNC:8973

5. RE1957 (RE1957G)
   ATP(4-) + 1-phosphatidyl-1D-myo-inositol 3,5-bisphosphate(5-) → ADP(3-) + H+ + 1-phosphatidyl-1D-myo-inositol 3,4,5-trisphosphate(7-)  (Golgi apparatus)
   Genes: HGNC:8994 or HGNC:8995 or HGNC:8996

6. RE2974 (RE2974G), EC 2.7.1.150
   ATP(4-) + 1-phosphatidyl-1D-myo-inositol 3-phosphate(3-) → ADP(3-) + H+ + 1-phosphatidyl-1D-myo-inositol 3,5-bisphosphate(5-)  (Golgi apparatus)
   Genes: HGNC:8994 or HGNC:8995 or HGNC:8996

7. RE3270 (RE3270C)
   H2O + 1-phosphatidyl-1D-myo-inositol 3-phosphate(3-) ⇌ 1-phosphatidyl-1D-myo-inositol(1-) + phosphate  (cytoplasm)

8. RE3273 (RE3273C)
   H2O + 1-phosphatidyl-1D-myo-inositol(1-) ⇌ H+ + myo-inositol + phosphatidate(2-)  (cytoplasm)
   Genes: HGNC:9068

9. RE1447 (RE1447M), EC 3.1.3.66, 3.1.3.78
   H2O + 1-phosphatidyl-1D-myo-inositol 4,5-bisphosphate ⇌ 5 H+ + 1-phosphatidyl-1D-myo-inositol 5-phosphate(3-) + phosphate  (mitochondrion)

10. RE2972 (RE2972M), EC 2.7.1.149
   ATP(4-) + 4 H+ + 1-phosphatidyl-1D-myo-inositol 5-phosphate(3-) → ADP(3-) + 1-phosphatidyl-1D-myo-inositol 4,5-bisphosphate  (mitochondrion)
   Genes: HGNC:8983 or HGNC:8984

11. RE1957 (RE1957R)
   ATP(4-) + 1-phosphatidyl-1D-myo-inositol 3,5-bisphosphate(5-) → ADP(3-) + H+ + 1-phosphatidyl-1D-myo-inositol 3,4,5-trisphosphate(7-)  (endoplasmic reticulum)
   Genes: HGNC:23786 or HGNC:8997 or HGNC:8998

12. RE3268 (RE3268R)
   H2O + 1-phosphatidyl-1D-myo-inositol 3,4,5-trisphosphate(7-) ⇌ 1-phosphatidyl-1D-myo-inositol 3,5-bisphosphate(5-) + phosphate  (endoplasmic reticulum)

Genes: HGNC:8994, HGNC:8995, HGNC:8996, HGNC:23786, HGNC:8997, HGNC:8998, HGNC:8983, HGNC:8984, HGNC:8971, HGNC:8972, HGNC:8973, HGNC:9068